Mada106 (Talon-Jost/SynCom): 3-chlorocatechol degradation I (ortho)
Organism: an organism or community that the file does not name
3 reactions and 6 genes.

1. 3-oxoadipate:NAD+ oxidoreductase (rxn02141_c0), EC 1.3.1.32
   H+ + NADH + Maleylacetate -> NAD + 3-Oxoadipate  (cytosol)
   Genes: gnl_DSMZ_unitig_0_quiver_consensus_1021417_1022877 or gnl_DSMZ_unitig_0_quiver_consensus_1032980_1034398 or gnl_DSMZ_unitig_0_quiver_consensus_1567961_1566486 or gnl_DSMZ_unitig_0_quiver_consensus_2459018_2457528 or gnl_DSMZ_unitig_0_quiver_consensus_2879809_2881311 or gnl_DSMZ_unitig_0_quiver_consensus_3071914_3070475

2. 3-oxoadipate:NADP+ oxidoreductase (rxn02142_c0), EC 1.3.1.32
   H+ + NADPH + Maleylacetate -> NADP + 3-Oxoadipate  (cytosol)
   Genes: gnl_DSMZ_unitig_0_quiver_consensus_1021417_1022877 or gnl_DSMZ_unitig_0_quiver_consensus_1032980_1034398 or gnl_DSMZ_unitig_0_quiver_consensus_1567961_1566486 or gnl_DSMZ_unitig_0_quiver_consensus_2459018_2457528 or gnl_DSMZ_unitig_0_quiver_consensus_2879809_2881311 or gnl_DSMZ_unitig_0_quiver_consensus_3071914_3070475

3. maleylacetate reductase (rxn16086_c0), EC 1.3.1.32
   H+ + NADH + 5-Methylmaleylacetate -> NAD + 2-Methyl-3-oxoadipate  (cytosol)
   Genes: gnl_DSMZ_unitig_0_quiver_consensus_1021417_1022877 or gnl_DSMZ_unitig_0_quiver_consensus_1032980_1034398 or gnl_DSMZ_unitig_0_quiver_consensus_1567961_1566486 or gnl_DSMZ_unitig_0_quiver_consensus_2459018_2457528 or gnl_DSMZ_unitig_0_quiver_consensus_2879809_2881311 or gnl_DSMZ_unitig_0_quiver_consensus_3071914_3070475